Drug metabolism - other enzymes in an organism or community that the file does not name
Subsystem of nanno_CCMP537_no_underscores (svooss/iSO1949_N_oceanica-GEM), a genome-scale metabolic model of an organism or community that the file does not name. It holds 7 reactions and 7 genes.

1. 6-mercaptopurine phosphoribosyltransferase (6MPURPRT), EC 2.4.2.8
   6-Mercaptopurine + 5-Phospho-alpha-D-ribose 1-diphosphate => 6-Thioinosine-5'-monophosphate + Diphosphate  (cytoplasm)
   Genes: evm.model.NODE_11475_length_219056_cov_29.175604.55

2. 6-thioinosine 5'-monophosphate:NAD oxidoreductase (6TINS5MPOR), EC 1.1.1.205
   6-Thioinosine-5'-monophosphate + H2O + Nicotinamide adenine dinucleotide => 6-Thioxanthine 5'-monophosphate + H+ + Nicotinamide adenine dinucleotide - reduced  (cytoplasm)
   Genes: evm.model.NODE_1293_length_138555_cov_23.791967.26

3. 6-thioxanthine 5'-monophosphate:L-glutamine amido-ligase (6TXAN5MPAML), EC 6.3.5.2
   6-Thioxanthine 5'-monophosphate + ATP + L-Glutamine + H2O => 6-Thioguanosine monophosphate + AMP + L-Glutamate + 2 H+ + Diphosphate  (cytoplasm)
   Genes: NSV4U001918.m.17516

4. thioguanine phosphoribosyltransferase (TGUAPRT), EC 2.4.2.8
   5-Phospho-alpha-D-ribose 1-diphosphate + Thioguanine => 6-Thioguanosine monophosphate + Diphosphate  (cytoplasm)
   Genes: evm.model.NODE_11475_length_219056_cov_29.175604.55

5. 5-fluorouracil phosphoribosyltransferase (5FLURAPRT), EC 2.4.2.10
   5-Fluorouracil + 5-Phospho-alpha-D-ribose 1-diphosphate => 5-Fluorouridine monophosphate + H+ + Diphosphate  (cytoplasm)
   Genes: evm.model.NODE_4473_length_21500_cov_26.534931.3

6. cytochrome P-450 reductase, cytosol (CYTP450R), EC 1.6.2.4
   Oxidized flavoprotein (cytochrome P-450) + H+ + Nicotinamide adenine dinucleotide phosphate - reduced <=> Reduced flavoprotein (cytochrome P-450) + Nicotinamide adenine dinucleotide phosphate  (cytoplasm)
   Genes: evm.model.NODE_7693_length_87213_cov_27.013094.8

7. tegafur monooxygenase (TEGAMO)
   Reduced flavoprotein (cytochrome P-450) + H+ + O2 + Tegafur => 5-Fluorouracil + Oxidized flavoprotein (cytochrome P-450) + H2O + Succinic aldehyde  (cytoplasm)
   Genes: NSV4U000719.m.15302 or NSV4U002041.m.17742

Genes: evm.model.NODE_4473_length_21500_cov_26.534931.3, evm.model.NODE_11475_length_219056_cov_29.175604.55, evm.model.NODE_1293_length_138555_cov_23.791967.26, NSV4U001918.m.17516, evm.model.NODE_7693_length_87213_cov_27.013094.8, NSV4U000719.m.15302, NSV4U002041.m.17742